One subsystem of ModelinRefCondition_sqdg181_c (bgoli/cbmpy-dev), a genome-scale metabolic model of an organism or community that the file does not name: 7 reactions.
The model file names no subsystems; reactions are grouped by the subsystem or pathway that their identifiers have in BiGG, VMH, KEGG or MetaCyc, so a group may be only a fragment of its pathway.

reaction | equation | compartment | EC | gene rule | PMID
isocitrate dehydrogenase (NADP) | NADP+ + Isocitrate -> CO2 + NADPH + 2-Oxoglutarate | cytosol | - | - | -
2 oxoglutarate decarboxylase | 2-Oxoglutarate + H+ -> CO2 + Succinic semialdehyde | cytosol | 4.1.1.71 | - | -
Succinate dehydrogenase | Succinate [cytosol] + FAD [cytosol] <-> FADH2 [extracellular space] + Fumarate [cytosol] | several | 1.3.5.1 | - | -
fumarase | H2O + Fumarate <-> L-Malate | cytosol | 4.2.1.2 | - | -
malate dehydrogenase | NAD+ + L-Malate <-> H+ + NADH + Oxaloacetate | cytosol | 1.1.1.299, 1.1.1.37 | - | -
citrate synthase | H2O + Acetyl-CoA + Oxaloacetate -> H+ + CoA + Citrate | cytosol | 2.3.3.1, 2.3.3.16, 2.3.3.3 | - | -
succinyl-CoA synthetase (ADP-forming) | ATP + CoA + Succinate <-> ADP + Phosphate + Succinyl-CoA | cytosol | 6.2.1.5 | - | -

Subsystem: Citric Acid Cycle